Pathway: Metabolic pathways - Bacillus thuringiensis Bt407 (part 5 of 8)
KEGG pathway btg01100
Organism: Bacillus thuringiensis Bt407 (Prokaryotes > Bacteria > Bacilli > Bacillus)
Genes are placed on KEGG's reference pathway by orthology. The organism may not use every step.

Adenine ribonucleotide degradation, AMP => Urate (module M00958, partly present)
7. Xanthine <=> Urate. Reaction R02103 or R02107. No gene is listed for this step.

GABA (gamma-Aminobutyrate) shunt (module M00027, partly present)
1. L-Glutamate <=> 4-Aminobutanoate. Reaction R00261. No gene is listed for this step.
2. 4-Aminobutanoate <=> Succinate semialdehyde. 4-Aminobutanoate + 2-Oxoglutarate <=> Succinate semialdehyde + L-Glutamate (R01648, EC 2.6.1.19). Catalysed by 4-aminobutyrate aminotransferase / (S)-3-amino-2-methylpropionate transaminase / 5-aminovalerate transaminase: gabT (BTB_c03730).
3. Succinate semialdehyde <=> Succinate. Succinate semialdehyde + NAD+ + H2O <=> Succinate + NADH + H+ (R00713, EC 1.2.1.16). Catalysed by succinate-semialdehyde dehydrogenase / glutarate-semialdehyde dehydrogenase: gabD (BTB_c03750). Alternatively: Succinate semialdehyde + NADP+ + H2O <=> Succinate + NADPH + H+ (R00714, EC 1.2.1.16, 1.2.1.79). Catalysed by succinate-semialdehyde dehydrogenase / glutarate-semialdehyde dehydrogenase: gabD.

Isoleucine biosynthesis, pyruvate => 2-oxobutanoate (module M00535, partly present)
1. Pyruvate <=> (R)-2-Methylmalate. Reaction R07399. No gene is listed for this step.
2. (R)-2-Methylmalate <=> 2-Methylmaleate. (R)-2-Methylmalate <=> 2-Methylmaleate + H2O (R03896, EC 4.2.1.35). Catalysed by 3-isopropylmalate/(R)-2-methylmalate dehydratase large subunit: leuC; 3-isopropylmalate/(R)-2-methylmalate dehydratase small subunit: leuD.
3. 2-Methylmaleate <=> D-erythro-3-Methylmalate. 2-Methylmaleate + H2O <=> D-erythro-3-Methylmalate (R03898, EC 4.2.1.35). Catalysed by 3-isopropylmalate/(R)-2-methylmalate dehydratase large subunit: leuC; 3-isopropylmalate/(R)-2-methylmalate dehydratase small subunit: leuD.
4. D-erythro-3-Methylmalate <=> 2-Oxobutanoate. 2-Oxobutanoate + CO2 + NADH + H+ <=> D-erythro-3-Methylmalate + NAD+ (R00994, EC 1.1.1.85). Catalysed by 3-isopropylmalate dehydrogenase: leuB.

Serine biosynthesis, glycerate-3P => serine (module M00020, partly present)
1. 3-Phospho-D-glycerate <=> 3-Phosphonooxypyruvate. 3-Phospho-D-glycerate + NAD+ <=> 3-Phosphonooxypyruvate + NADH + H+ (R01513, EC 1.1.1.95). Catalysed by D-3-phosphoglycerate dehydrogenase / 2-oxoglutarate reductase: serA (BTB_c33290).
2. 3-Phosphonooxypyruvate <=> O-Phospho-L-serine. O-Phospho-L-serine + 2-Oxoglutarate <=> 3-Phosphonooxypyruvate + L-Glutamate (R04173, EC 2.6.1.52). Catalysed by phosphoserine aminotransferase: serC (BTB_c33300).
3. O-Phospho-L-serine <=> L-Serine. Reaction R00582. No gene is listed for this step.

Acylglycerol degradation (module M00098, partly present)
1. Triacylglycerol <=> 1,2-Diacyl-sn-glycerol. Triacylglycerol + H2O <=> 1,2-Diacyl-sn-glycerol + Fatty acid (R02250, EC 3.1.1.3). Catalysed by triacylglycerol lipase: lip (BTB_c26610), BTB_c50240.
2. 1,2-Diacyl-sn-glycerol <=> 1-Acylglycerol. 1,2-Diacyl-sn-glycerol + H2O <=> 1-Acylglycerol + Fatty acid (R02687, EC 3.1.1.3). Catalysed by triacylglycerol lipase: lip, BTB_c50240.
3. 1-Acylglycerol <=> Glycerol. Reaction R01351. No gene is listed for this step.

Glycogen degradation, glycogen => glucose-6P (module M00855, partly present)
1. Starch <=> D-Glucose 1-phosphate. Starch + Orthophosphate <=> Amylose + D-Glucose 1-phosphate (R02111, EC 2.4.1.1). Catalysed by glycogen phosphorylase: glgP (BTB_c50260); pullulanase: pulA (BTB_c28470), amyX (BTB_c48560).
2. D-Glucose 1-phosphate <=> D-Glucose 6-phosphate (R08639, EC 5.4.2.2). Catalysed by phosphoglucomutase: pgcA (BTB_c50830).

Guanine ribonucleotide degradation, GMP => Urate (module M00959, partly present)
1. GMP <=> Guanosine. GMP + H2O <=> Guanosine + Orthophosphate (R01227, EC 3.1.3.5). Catalysed by 5'-nucleotidase: BTB_502p00710, yhcR2; 5'-nucleotidase / UDP-sugar diphosphatase: yhcR1.
2. Guanosine <=> Guanine. Guanosine + Orthophosphate <=> Guanine + alpha-D-Ribose 1-phosphate (R02147, EC 2.4.2.1). Catalysed by purine-nucleoside phosphorylase: punA; purine-nucleoside phosphorylase: deoD; purine-nucleoside/S-methyl-5'-thioadenosine phosphorylase / adenosine deaminase: ylmD.
3. Guanine <=> Xanthine. Reaction R01676. No gene is listed for this step.
4. Xanthine <=> Urate. Reaction R02103 or R02107. No gene is listed for this step.

CDP-Abe biosynthesis, Glc-1P => CDP-Abe (module M01030, partly present)
1. D-Glucose 1-phosphate <=> CDP-glucose. CTP + D-Glucose 1-phosphate <=> Diphosphate + CDP-glucose (R00956, EC 2.7.7.33). Catalysed by glucose-1-phosphate cytidylyltransferase: rfbF (BTB_c34210).
2. CDP-glucose <=> CDP-4-dehydro-6-deoxy-D-glucose. CDP-glucose <=> CDP-4-dehydro-6-deoxy-D-glucose + H2O (R02426, EC 4.2.1.45). Catalysed by CDP-glucose 4,6-dehydratase: rfbG (BTB_c34220).
3. CDP-4-dehydro-6-deoxy-D-glucose <=> CDP-4-dehydro-3,6-dideoxy-D-glucose. Reaction R03391 or R03392. No gene is listed for this step.
4. CDP-4-dehydro-3,6-dideoxy-D-glucose <=> CDP-abequose. Reaction R08711. No gene is listed for this step.

Further reactions
- Propenoyl-CoA <=> Propanoyl-CoA. Propanoyl-CoA + NADP+ <=> Propenoyl-CoA + NADPH + H+ (R00919, EC 1.3.1.-). Catalysed by acrylyl-CoA reductase (NADPH): yhfP (BTB_c08730).
- (S)-Methylmalonyl-CoA <=> (R)-Methylmalonyl-CoA. (R)-Methylmalonyl-CoA <=> (S)-Methylmalonyl-CoA (R02765, EC 5.1.99.1). Catalysed by methylmalonyl-CoA/ethylmalonyl-CoA epimerase: BTB_c18910.
- Catechol <=> 2-Hydroxymuconate semialdehyde. Catechol + Oxygen <=> 2-Hydroxymuconate semialdehyde (R00816, EC 1.13.11.2). Catalysed by catechol 2,3-dioxygenase: catE1 (BTB_c36050), catE2 (BTB_c45000).
- 2-Hydroxymuconate <=> gamma-Oxalocrotonate (R03966, EC 5.3.2.6). Catalysed by 4-oxalocrotonate tautomerase: BTB_c34540, BTB_c55780.
- Acetaldehyde <=> Acetyl-CoA. Acetaldehyde + CoA + NAD+ <=> Acetyl-CoA + NADH + H+ (R00228, EC 1.2.1.10). Catalysed by acetaldehyde dehydrogenase / alcohol dehydrogenase: adhE (BTB_c45110).
- 4-Methylcatechol <=> 2-Hydroxy-5-methyl-cis,cis-muconic semialdehyde. 4-Methylcatechol + Oxygen <=> 2-Hydroxy-5-methyl-cis,cis-muconic semialdehyde (R05295, EC 1.13.11.2). Catalysed by catechol 2,3-dioxygenase: catE1, catE2.
- 2-Hydroxy-5-methyl-cis,cis-muconate <=> 2-Oxo-5-methyl-cis-muconate (R05389, EC 5.3.2.6). Catalysed by 4-oxalocrotonate tautomerase: BTB_c34540, BTB_c55780.
- 3-Oxo-OPC8-CoA <=> OPC6-CoA. OPC6-CoA + Acetyl-CoA <=> CoA + 3-Oxo-OPC8-CoA (R07891, EC 2.3.1.16). Catalysed by acetyl-CoA acyltransferase: fadA.
- 3-Oxo-OPC6-CoA <=> OPC4-CoA. OPC4-CoA + Acetyl-CoA <=> CoA + 3-Oxo-OPC6-CoA (R07895, EC 2.3.1.16). Catalysed by acetyl-CoA acyltransferase: fadA.
- 3-Oxo-OPC4-CoA <=> (+)-7-Isojasmonic acid CoA. (+)-7-Isojasmonic acid CoA + Acetyl-CoA <=> CoA + 3-Oxo-OPC4-CoA (R07899, EC 2.3.1.16). Catalysed by acetyl-CoA acyltransferase: fadA.
- Pyruvate <=> Oxaloacetate. ATP + Pyruvate + HCO3- <=> ADP + Orthophosphate + Oxaloacetate (R00344, EC 6.4.1.1). Catalysed by pyruvate carboxylase: pyc (BTB_c40800).
- Acetoacetyl-CoA <=> (R)-3-Hydroxybutanoyl-CoA. (R)-3-Hydroxybutanoyl-CoA + NADP+ <=> Acetoacetyl-CoA + NADPH + H+ (R01977, EC 1.1.1.36). Catalysed by acetoacetyl-CoA reductase: fabG1 (BTB_c13600).
- (R)-3-Hydroxybutanoyl-CoA <=> Crotonoyl-CoA. (R)-3-Hydroxybutanoyl-CoA <=> Crotonoyl-CoA + H2O (R03027, EC 4.2.1.55). Catalysed by 3-hydroxybutyryl-CoA dehydratase: phaJ (BTB_c13560), BTB_c33270.
- (2S)-Ethylmalonyl-CoA <=> (2R)-Ethylmalonyl-CoA (R09979, EC 5.1.99.1). Catalysed by methylmalonyl-CoA/ethylmalonyl-CoA epimerase: BTB_c18910.
- 2-Oxoglutarate <=> L-Glutamate. L-Glutamate + NADP+ + H2O <=> 2-Oxoglutarate + Ammonia + NADPH + H+ (R00248, EC 1.4.1.13). Catalysed by glutamate synthase (NADPH) large chain: gltA (BTB_c05250).
- D-Erythrose 4-phosphate + Glycerone phosphate <=> Sedoheptulose 1,7-bisphosphate. Sedoheptulose 1,7-bisphosphate <=> Glycerone phosphate + D-Erythrose 4-phosphate (R01829, EC 4.1.2.13). Catalysed by fructose-bisphosphate aldolase, class II: fba.
- 5-Aminopentanoate <=> 5-Oxopentanoate. 5-Aminopentanoate + 2-Oxoglutarate <=> 5-Oxopentanoate + L-Glutamate (R02274, EC 2.6.1.48). Catalysed by 4-aminobutyrate aminotransferase / (S)-3-amino-2-methylpropionate transaminase / 5-aminovalerate transaminase: gabT.
- 5-Oxopentanoate <=> Glutarate. 5-Oxopentanoate + NAD+ + H2O <=> Glutarate + NADH + H+ (R02401, EC 1.2.1.20). Catalysed by succinate-semialdehyde dehydrogenase / glutarate-semialdehyde dehydrogenase: gabD.
- L-Lysine <=> D-Lysine (R00460, EC 5.1.1.10). Catalysed by amino-acid racemase: BTB_c22550, racX (BTB_c49080).
- Hydroxypyruvate <=> D-Glycerate. D-Glycerate + NAD+ <=> Hydroxypyruvate + NADH + H+ (R01388, EC 1.1.1.81). Catalysed by glyoxylate/hydroxypyruvate/2-ketogluconate reductase: yvcT (BTB_c50670).
- D-Glycerate <=> 2-Phospho-D-glycerate. D-Glycerate + ATP <=> 2-Phospho-D-glycerate + ADP (R08572, EC 2.7.1.165). Catalysed by glycerate 2-kinase: glxK (BTB_c01860).
- 2-Phosphoglycolate <=> Glycolate. 2-Phosphoglycolate + H2O <=> Glycolate + Orthophosphate (R01334, EC 3.1.3.18). Catalysed by phosphoglycolate phosphatase: BTB_c03720, BTB_c22520, cbbZ (BTB_c22650), BTB_c29850.
- Glycolate + Oxygen <=> Glyoxylate + Hydrogen peroxide (R00475, EC 1.1.3.15). Catalysed by glycolate dehydrogenase FAD-linked subunit: glcD1 (BTB_c13410); glycolate dehydrogenase iron-sulfur subunit: glcF (BTB_c13400).
- Hydroxypyruvate <=> D-Glycerate. D-Glycerate + NADP+ <=> Hydroxypyruvate + NADPH + H+ (R01392, EC 1.1.1.79, 1.1.1.81). Catalysed by glyoxylate/hydroxypyruvate/2-ketogluconate reductase: yvcT.
- Uridine <=> alpha-D-Ribose 1-phosphate. Uridine + Orthophosphate <=> Uracil + alpha-D-Ribose 1-phosphate (R01876, EC 2.4.2.2). Catalysed by pyrimidine-nucleoside phosphorylase: pdp1 (BTB_c18730), pdp2 (BTB_c42220).
- D-Ribulose 1-phosphate <=> Glycerone phosphate. D-Ribulose 1-phosphate <=> Glycerone phosphate + Glycolaldehyde (R12696, EC 4.1.2.17). Catalysed by L-fuculose-phosphate aldolase: fucA (BTB_c03980).
- 2-Methoxy-6-all-trans-polyprenyl-1,4-benzoquinol <=> 5-Methoxy-2-methyl-3-(all-trans-polyprenyl)benzene-1,4-diol. S-Adenosyl-L-methionine + 2-Methoxy-6-all-trans-polyprenyl-1,4-benzoquinol <=> S-Adenosyl-L-homocysteine + 5-Methoxy-2-methyl-3-(all-trans-polyprenyl)benzene-1,4-diol (R09737, EC 2.1.1.201). Catalysed by demethylmenaquinone methyltransferase / 2-methoxy-6-polyprenyl-1,4-benzoquinol methylase: ubiE2.
- UDP-glucose <=> UDP-glucuronate. UDP-glucose + H2O + 2 NAD+ <=> UDP-glucuronate + 2 NADH + 2 H+ (R00286, EC 1.1.1.22). Catalysed by UDPglucose 6-dehydrogenase: ywqF (BTB_c53910).
- Cob(II)yrinate a,c diamide <=> Adenosyl cobyrinate a,c diamide. 2 ATP + 2 Cob(II)yrinate a,c diamide + [Reduced NADPH---hemoprotein reductase] <=> 2 Triphosphate + 2 Adenosyl cobyrinate a,c diamide + [Oxidized NADPH---hemoprotein reductase] (R12184, EC 2.5.1.17). Catalysed by cob(I)alamin adenosyltransferase: yvqK (BTB_c15190).
- (3S)-3-Hydroxyadipyl-CoA <=> 3-Oxoadipyl-CoA. (3S)-3-Hydroxyadipyl-CoA + NAD+ <=> 3-Oxoadipyl-CoA + NADH + H+ (R06941, EC 1.1.1.157). Catalysed by 3-hydroxybutyryl-CoA dehydrogenase: mmgB (BTB_c55450).
- 3-Oxoadipyl-CoA <=> Succinyl-CoA. Succinyl-CoA + Acetyl-CoA <=> CoA + 3-Oxoadipyl-CoA (R00829, EC 2.3.1.16). Catalysed by acetyl-CoA acyltransferase: fadA.
- 3,4-Dihydroxy-L-phenylalanine <=> 4,5-seco-Dopa. 3,4-Dihydroxy-L-phenylalanine + Oxygen <=> 4,5-seco-Dopa (R08836, EC 1.13.11.-). Catalysed by 4,5-DOPA dioxygenase extradiol: ygiD (BTB_c18380).
- L-Galactose <=> L-Galactono-1,4-lactone. L-Galactose + NAD+ <=> L-Galactono-1,4-lactone + NADH + H+ (R07675, EC 1.1.1.122). Catalysed by D-threo-aldose 1-dehydrogenase: pld (BTB_c34760).
- Oxaloacetate <=> L-Aspartate. L-Aspartate + 2-Oxoglutarate <=> Oxaloacetate + L-Glutamate (R00355, EC 2.6.1.1). Catalysed by aspartate aminotransferase: aspC.
- N-Acetyl-L-citrulline <=> L-Citrulline. N-Acetyl-L-citrulline + H2O <=> Acetate + L-Citrulline (R09107, EC 3.5.1.16). Catalysed by acetylornithine deacetylase: BTB_c23300.
- Anthraniloyl-CoA <=> 2-Methylquinolin-4-ol. Anthraniloyl-CoA + 2 Malonyl-CoA <=> 2-Methylquinolin-4-ol + 3 CO2 + 3 CoA (R12049, EC 2.3.1.-). Catalysed by acyl carrier protein: acpP (BTB_c39760).
- Indoleglycerol phosphate <=> Indole. Indoleglycerol phosphate <=> Indole + D-Glyceraldehyde 3-phosphate (R02340, EC 4.2.1.20). Catalysed by tryptophan synthase alpha chain: trpA; tryptophan synthase beta chain: trpB.
- 2,3,4,5-Tetrahydrodipicolinate <=> LL-2,6-Diaminoheptanedioate. LL-2,6-Diaminoheptanedioate + 2-Oxoglutarate <=> 2,3,4,5-Tetrahydrodipicolinate + L-Glutamate + H2O (R07613, EC 2.6.1.83). Catalysed by LL-diaminopimelate aminotransferase: dapL (BTB_c30170).
- Acetate <=> Acetyl-CoA. ATP + Acetate + CoA <=> AMP + Diphosphate + Acetyl-CoA (R00235, EC 6.2.1.1). Catalysed by acetyl-CoA synthetase: acsA1 (BTB_c25920), BTB_c47980, acsA2 (BTB_c48160).
- 5,10-Methylenetetrahydrofolate <=> 5-Methyltetrahydrofolate. 5-Methyltetrahydrofolate + NAD+ <=> 5,10-Methylenetetrahydrofolate + NADH + H+ (R07168, EC 1.5.1.54). Catalysed by methionine synthase / methylenetetrahydrofolate reductase (NADH): yitJ.
- 2-Oxo-3-hydroxy-4-phosphobutanoate <=> O-Phospho-4-hydroxy-L-threonine. O-Phospho-4-hydroxy-L-threonine + 2-Oxoglutarate <=> 2-Oxo-3-hydroxy-4-phosphobutanoate + L-Glutamate (R05085, EC 2.6.1.52). Catalysed by phosphoserine aminotransferase: serC.
- L-4-Hydroxyphenylglycine + L-Arginine + L-Serine <=> Nocardicin G. 5 ATP + 3 L-4-Hydroxyphenylglycine + L-Arginine + L-Serine + H2O <=> 5 AMP + 5 Diphosphate + Nocardicin G + L-4-Hydroxyphenylglycyl-L-arginine (R10880). Catalysed by MbtH protein: BTB_c23890.
- 2-Dehydro-3-deoxy-D-gluconate <=> 2-Dehydro-3-deoxy-6-phospho-D-gluconate. ATP + 2-Dehydro-3-deoxy-D-gluconate <=> ADP + 2-Dehydro-3-deoxy-6-phospho-D-gluconate (R01541, EC 2.7.1.45). Catalysed by 2-dehydro-3-deoxygluconokinase: BTB_c50040.
- D-Glyceraldehyde 3-phosphate <=> 3-Phospho-D-glycerate. D-Glyceraldehyde 3-phosphate + NADP+ + H2O <=> 3-Phospho-D-glycerate + NADPH + H+ (R01058, EC 1.2.1.9). Catalysed by glyceraldehyde-3-phosphate dehydrogenase (NADP+): gapN (BTB_c09360).
- Thiamin monophosphate <=> Thiamine. Thiamin monophosphate + H2O <=> Thiamine + Orthophosphate (R02135, EC 3.1.3.1, 3.1.3.100). Catalysed by alkaline phosphatase: phoA, phoB; ribosome biogenesis GTPase / thiamine phosphate phosphatase: rsgA2 (BTB_c20750), rsgA1 (BTB_c39870).
- Thiamine <=> Thiamin diphosphate. ATP + Thiamine <=> AMP + Thiamin diphosphate (R00619, EC 2.7.6.2). Catalysed by thiamine pyrophosphokinase: thiN (BTB_c39850).
- 2-trans,6-trans-Farnesal <=> Farnesoic acid. 2-trans,6-trans-Farnesal + NAD+ + H2O <=> Farnesoic acid + NADH + H+ (R08146, EC 1.2.1.3). Catalysed by aldehyde dehydrogenase (NAD+): ywdH (BTB_c13290), dhaS1 (BTB_c29500), dhaS2 (BTB_c36300).
- L-Threonine <=> 2-Oxobutanoate. L-Threonine <=> 2-Oxobutanoate + Ammonia (R00996, EC 4.3.1.19). Catalysed by threonine dehydratase: ilvA (BTB_c18320), tdcB (BTB_c24980).
- 7,8-Dihydroneopterin 3'-triphosphate <=> 6-Pyruvoyltetrahydropterin. 7,8-Dihydroneopterin 3'-triphosphate <=> 6-Pyruvoyltetrahydropterin + Triphosphate (R04286, EC 4.2.3.12). Catalysed by 6-pyruvoyltetrahydropterin/6-carboxytetrahydropterin synthase: queD.
- (2S)-3-Sulfolactaldehyde <=> (S)-3-Sulfolactate. (2S)-3-Sulfolactaldehyde + NADP+ + H2O <=> (S)-3-Sulfolactate + NADPH + H+ (R11678, EC 1.2.1.97). Catalysed by 3-sulfolactaldehyde dehydrogenase: BTB_c23220.
- Ammonia <=> L-Glutamine. ATP + L-Glutamate + Ammonia <=> ADP + Orthophosphate + L-Glutamine (R00253, EC 6.3.1.2). Catalysed by glutamine synthetase: glnA (BTB_c37730).
- (2R)-3-Sulfolactate <=> 3-Sulfopyruvate. (2R)-3-Sulfolactate + NAD+ <=> 3-Sulfopyruvate + NADH + H+ (R07136, EC 1.1.1.37). Catalysed by malate dehydrogenase: mdh.
- L-Arginine <=> L-Ornithine + Urea. L-Arginine + H2O <=> L-Ornithine + Urea (R00551, EC 3.5.3.1). Catalysed by arginase: rocF (BTB_c01870).
- Propanoyl-CoA <=> Propenoyl-CoA. Electron-transferring flavoprotein + Propanoyl-CoA <=> Reduced electron-transferring flavoprotein + Propenoyl-CoA (R04432, EC 1.3.8.1). Catalysed by butyryl-CoA dehydrogenase: acdA.
- 3-Oxopropanoate <=> Acetyl-CoA. 3-Oxopropanoate + CoA + NAD+ <=> Acetyl-CoA + CO2 + NADH + H+ (R00705, EC 1.2.1.18, 1.2.1.27). Catalysed by malonate-semialdehyde dehydrogenase (acetylating) / methylmalonate-semialdehyde dehydrogenase: iolA (BTB_c23730).
- 3-Oxopropanoate <=> Acetyl-CoA. 3-Oxopropanoate + CoA + NADP+ <=> Acetyl-CoA + CO2 + NADPH + H+ (R00706, EC 1.2.1.18). Catalysed by malonate-semialdehyde dehydrogenase (acetylating) / methylmalonate-semialdehyde dehydrogenase: iolA.
- O-Phospho-L-homoserine <=> L-Threonine. O-Phospho-L-homoserine + H2O <=> L-Threonine + Orthophosphate (R01466, EC 4.2.3.1). Catalysed by threonine synthase: thrC (BTB_c20360).
- Acetoacetate <=> (R)-3-Hydroxybutanoate. (R)-3-Hydroxybutanoate + NAD+ <=> Acetoacetate + NADH + H+ (R01361, EC 1.1.1.30). Catalysed by 3-hydroxybutyrate dehydrogenase: BTB_c41650.
- L-Serine <=> Pyruvate. L-Serine <=> Pyruvate + Ammonia (R00220, EC 4.3.1.17, 4.3.1.19). Catalysed by L-serine dehydratase: sdaAA (BTB_c42800), sdaAB (BTB_c42810); threonine dehydratase: ilvA, tdcB.
- 3-Aminopropanal <=> beta-Alanine. 3-Aminopropanal + NAD+ + H2O <=> beta-Alanine + NADH + H+ (R00904, EC 1.2.1.3). Catalysed by aldehyde dehydrogenase (NAD+): ywdH, dhaS1, dhaS2.
- 8-Amino-7-(carboxyamino)nonanoate <=> Dethiobiotin. 8-Amino-7-(carboxyamino)nonanoate + ATP <=> Dethiobiotin + ADP + Orthophosphate (R12934, EC 6.3.3.3). Catalysed by dethiobiotin synthetase: bioD.
- Decaprenol phosphate + UDP-N-acetyl-D-glucosamine <=> GlcNAc-pyrophosphoryldecaprenol. UDP-N-acetyl-D-glucosamine + Decaprenol phosphate <=> UMP + GlcNAc-pyrophosphoryldecaprenol (R12075, EC 2.7.8.35). Catalysed by UDP-GlcNAc:undecaprenyl-phosphate/decaprenyl-phosphate GlcNAc-1-phosphate transferase: tagO (BTB_c53920).
- S-Adenosyl-L-methionine <=> S-Adenosyl-L-homocysteine. S-Adenosyl-L-methionine + DNA cytosine <=> S-Adenosyl-L-homocysteine + 5-Methylcytosine in DNA (R04858, EC 2.1.1.37). Catalysed by DNA (cytosine-5)-methyltransferase 1: fnuDIM (BTB_502p07440).
- 1D-myo-Inositol 3-phosphate <=> myo-Inositol. 1D-myo-Inositol 3-phosphate + H2O <=> myo-Inositol + Orthophosphate (R01187, EC 3.1.3.25). Catalysed by myo-inositol-1(or 4)-monophosphatase: suhB (BTB_c40910).
- N4-Acetylaminobutanal <=> 4-Acetamidobutanoate. N4-Acetylaminobutanal + NAD+ + H2O <=> 4-Acetamidobutanoate + NADH + H+ (R05050, EC 1.2.1.3). Catalysed by aldehyde dehydrogenase (NAD+): ywdH, dhaS1, dhaS2.
- UDP-alpha-D-galactose <=> UDP-glucose. UDP-glucose <=> UDP-alpha-D-galactose (R00291, EC 5.1.3.2). Catalysed by UDP-glucose 4-epimerase: BTB_c03260, galE1 (BTB_c54620), galE2 (BTB_c56490).
- 1-Acyl-sn-glycerol 3-phosphate <=> Phosphatidate. Phosphatidate + CoA <=> 1-Acyl-sn-glycerol 3-phosphate + Acyl-CoA (R02241, EC 2.3.1.51). Catalysed by 1-acyl-sn-glycerol-3-phosphate acyltransferase: plsC1 (BTB_c02320), plsC2 (BTB_c22720).
- [Lipoyl-carrier protein E2]-N6-octanoyl-L-lysine <=> Enzyme N6-(dihydrolipoyl)lysine. [Lipoyl-carrier protein E2]-N6-octanoyl-L-lysine + [Fe-S] cluster scaffold protein carrying a [4Fe-4S]2+ cluster + 2 S-Adenosyl-L-methionine + 2 Reduced [2Fe-2S] ferredoxin + 8 H+ <=> Enzyme N6-(dihydrolipoyl)lysine + [Fe-S] cluster scaffold protein + 2 Hydrogen sulfide + 4 Fe2+ + 2 L-Methionine + 2 5'-Deoxyadenosine + 2 Oxidized [2Fe-2S] ferredoxin (R12423, EC 2.8.1.8). Catalysed by lipoyl synthase: lipA.
- 2,5-Dioxopentanoate <=> 2-Oxoglutarate. 2,5-Dioxopentanoate + NADP+ + H2O <=> 2-Oxoglutarate + NADPH + H+ (R00264, EC 1.2.1.3). Catalysed by aldehyde dehydrogenase (NAD+): ywdH, dhaS1, dhaS2.
- 1,6-Anhydro-N-acetyl-beta-muramate <=> N-Acetylmuramic acid 6-phosphate. ATP + 1,6-Anhydro-N-acetyl-beta-muramate + H2O <=> ADP + N-Acetylmuramic acid 6-phosphate (R12755, EC 2.7.1.170). Catalysed by anhydro-N-acetylmuramic acid kinase: anmK (BTB_c24940).
- dTDP-4-amino-4,6-dideoxy-D-glucose <=> dTDP-4-acetamido-4,6-dideoxy-D-glucose. Acetyl-CoA + dTDP-4-amino-4,6-dideoxy-D-glucose <=> CoA + dTDP-4-acetamido-4,6-dideoxy-D-glucose (R10174, EC 2.3.1.209). Catalysed by dTDP-4-amino-4,6-dideoxy-D-glucose acyltransferase: BTB_c20130.
- Chorismate <=> Prephenate (R01715, EC 5.4.99.5). Catalysed by 3-deoxy-7-phosphoheptulonate synthase / chorismate mutase: aroA2.
- Prephenate <=> Phenylpyruvate. Prephenate <=> Phenylpyruvate + H2O + CO2 (R01373, EC 4.2.1.51). Catalysed by prephenate dehydratase: pheA (BTB_c45720).
- Phenylpyruvate <=> L-Phenylalanine. L-Phenylalanine + 2-Oxoglutarate <=> Phenylpyruvate + L-Glutamate (R00694, EC 2.6.1.1, 2.6.1.9). Catalysed by aspartate aminotransferase: aspC; histidinol-phosphate aminotransferase: hisC1, hisC2.
- Prephenate <=> 3-(4-Hydroxyphenyl)pyruvate. Prephenate + NAD+ <=> 3-(4-Hydroxyphenyl)pyruvate + CO2 + NADH + H+ (R01728, EC 1.3.1.12). Catalysed by prephenate dehydrogenase: tyrA (BTB_c30690).
- alpha-D-Glucose 6-phosphate <=> D-Glucose 1-phosphate. D-Glucose 1-phosphate <=> alpha-D-Glucose 6-phosphate (R00959, EC 5.4.2.2). Catalysed by phosphoglucomutase: pgcA.
- L-Ornithine <=> D-Ornithine (R00672, EC 5.1.1.10). Catalysed by amino-acid racemase: BTB_c22550, racX.
- L-Arogenate <=> L-Phenylalanine. L-Arogenate <=> L-Phenylalanine + H2O + CO2 (R00691, EC 4.2.1.51). Catalysed by prephenate dehydratase: pheA.
- L-Glutamate 5-semialdehyde <=> L-Glutamate. L-Glutamate 5-semialdehyde + NADP+ + H2O <=> L-Glutamate + NADPH + H+ (R13148, EC 1.2.1.88). Catalysed by 1-pyrroline-5-carboxylate dehydrogenase: rocA (BTB_c03590).
- Nitrate <=> Nitrite. Nitrate + Hydroquinone <=> Nitrite + Quinone + H2O (R09497, EC 1.7.5.1). Catalysed by nitrate reductase / nitrite oxidoreductase, alpha subunit: narG; nitrate reductase / nitrite oxidoreductase, beta subunit: narH; nitrate reductase gamma subunit: narI.
- Hexadecanoic acid <=> Palmitoyl-CoA. ATP + Hexadecanoic acid + CoA <=> AMP + Palmitoyl-CoA + Diphosphate (R01280, EC 6.2.1.3). Catalysed by long-chain-fatty-acid---CoA ligase: lcfB (BTB_c11560), lcfA (BTB_c46740).
- Ubiquinone + NADH + H+ => Ubiquinol + NAD+. Ubiquinone + NADH + H+ + 4 H+ <=> Ubiquinol + NAD+ + 4 H+ (R11945, EC 7.1.1.2). Catalysed by NADH-quinone oxidoreductase subunit A: nuoA (BTB_c55020); NADH-quinone oxidoreductase subunit B: nuoB (BTB_c55010); NADH-quinone oxidoreductase subunit C: nuoC (BTB_c55000); NADH-quinone oxidoreductase subunit D: nuoD (BTB_c54990); NADH-quinone oxidoreductase subunit H: nuoH (BTB_c54980); NADH-quinone oxidoreductase subunit I: nuoI (BTB_c54970); NADH-quinone oxidoreductase subunit J: nuoJ (BTB_c54960); NADH-quinone oxidoreductase subunit K: nuoK (BTB_c54950); NADH-quinone oxidoreductase subunit L: ndhF2 (BTB_c54940); NADH-quinone oxidoreductase subunit M: nuoM (BTB_c54930); NADH-quinone oxidoreductase subunit N: nuoN (BTB_c54920).
- D-Ribose 5-phosphate <=> 5-Phospho-alpha-D-ribose 1-diphosphate. ATP + D-Ribose 5-phosphate <=> AMP + 5-Phospho-alpha-D-ribose 1-diphosphate (R01049, EC 2.7.6.1). Catalysed by ribose-phosphate pyrophosphokinase: prs (BTB_c00560).
- D-Ribose 5-phosphate + D-Glyceraldehyde 3-phosphate + L-Glutamine <=> Pyridoxal phosphate. D-Ribose 5-phosphate + D-Glyceraldehyde 3-phosphate + L-Glutamine <=> Pyridoxal phosphate + L-Glutamate + 3 H2O + Orthophosphate (R10089, EC 4.3.3.6). Catalysed by pyridoxal 5'-phosphate synthase pdxS subunit: pdxS (BTB_c00150); pyridoxal 5'-phosphate synthase pdxT subunit: pdxT (BTB_c00160).
- 2-Oxoadipate <=> Glutaryl-CoA. 2-Oxoadipate + CoA + NAD+ <=> Glutaryl-CoA + CO2 + NADH + H+ (R01933, EC 1.2.1.-). Catalysed by dihydrolipoyl dehydrogenase: acoL, pdhD, bfmBC; 2-oxoglutarate dehydrogenase E2 component (dihydrolipoamide succinyltransferase): odhB.
- Malonyl-[acyl-carrier protein] + Hexadecanoyl-[acp] <=> 3-Oxostearoyl-[acp]. Hexadecanoyl-[acp] + Malonyl-[acyl-carrier protein] <=> 3-Oxostearoyl-[acp] + Acyl-carrier protein + CO2 (R07762, EC 2.3.1.179). Catalysed by 3-oxoacyl-[acyl-carrier-protein] synthase II: fabF.
- 3-Oxostearoyl-[acp] <=> (3R)-3-Hydroxyoctadecanoyl-[acyl-carrier protein]. 3-Oxostearoyl-[acp] + NADPH + H+ <=> (3R)-3-Hydroxyoctadecanoyl-[acyl-carrier protein] + NADP+ (R07763, EC 1.1.1.100). Catalysed by 3-oxoacyl-[acyl-carrier protein] reductase: BTB_c18260, BTB_c32630, BTB_c33850, fabG2, fabG3, fabG4, ytkK.
- (3R)-3-Hydroxyoctadecanoyl-[acyl-carrier protein] <=> (2E)-Octadecenoyl-[acp]. (3R)-3-Hydroxyoctadecanoyl-[acyl-carrier protein] <=> (2E)-Octadecenoyl-[acp] + H2O (R07764, EC 2.3.1.-, 4.2.1.-). Catalysed by 3-hydroxyacyl-[acyl-carrier-protein] dehydratase: BTB_c30180, fabZ.
- (2E)-Octadecenoyl-[acp] <=> Octadecanoyl-[acyl-carrier protein]. (2E)-Octadecenoyl-[acp] + NADH + H+ <=> Octadecanoyl-[acyl-carrier protein] + NAD+ (R07765, EC 1.3.1.9). Catalysed by enoyl-[acyl-carrier protein] reductase I: fabI.
- Octanoic acid <=> [Lipoyl-carrier protein E2]-N6-octanoyl-L-lysine. ATP + Octanoic acid + Lipoyl-carrier protein E2 <=> [Lipoyl-carrier protein E2]-N6-octanoyl-L-lysine + AMP + Diphosphate (R12429, EC 6.3.1.20). Catalysed by lipoate---protein ligase: lplJ (BTB_c11540).
- Retinol <=> Retinal. Retinol + NAD+ <=> Retinal + NADH + H+ (R02124, EC 1.1.1.1). Catalysed by alcohol dehydrogenase, propanol-preferring: adh2 (BTB_c22960).
- CoA <=> Acyl-carrier protein. CoA + Apo-[acyl-carrier protein] <=> Adenosine 3',5'-bisphosphate + Acyl-carrier protein (R01625, EC 2.7.8.7, 2.7.8.-). Catalysed by holo-[acyl-carrier protein] synthase: acpS (BTB_c02650); 4'-phosphopantetheinyl transferase: BTB_c23910, sfp (BTB_c25360).
- Butanoyl-CoA <=> Acetoacetyl-CoA. Butanoyl-CoA + Acetoacetate <=> Butanoic acid + Acetoacetyl-CoA (R01365, EC 2.8.3.9). Catalysed by acetate CoA/acetoacetate CoA-transferase alpha subunit: yodS (BTB_c23280); acetate CoA/acetoacetate CoA-transferase beta subunit: yodR (BTB_c23290).
- Acetoacetyl-CoA <=> Acetoacetate. Acetoacetyl-CoA + Acetate <=> Acetoacetate + Acetyl-CoA (R01359, EC 2.8.3.8). Catalysed by acetate CoA/acetoacetate CoA-transferase alpha subunit: yodS; acetate CoA/acetoacetate CoA-transferase beta subunit: yodR.
- Acetoacetyl-CoA <=> (S)-3-Hydroxybutanoyl-CoA. (S)-3-Hydroxybutanoyl-CoA + NADP+ <=> Acetoacetyl-CoA + NADPH + H+ (R01976, EC 1.1.1.157). Catalysed by 3-hydroxybutyryl-CoA dehydrogenase: mmgB.
- (R)-3-Hydroxybutanoyl-CoA <=> Poly-beta-hydroxybutyrate. n (R)-3-Hydroxybutanoyl-CoA <=> Poly-beta-hydroxybutyrate + n CoA (R04254, EC 2.3.1.304). Catalysed by poly[(R)-3-hydroxyalkanoate] polymerase subunit PhaC: phbC (BTB_c13610).
- 3-Oxopropanoate <=> beta-Alanine. beta-Alanine + 2-Oxoglutarate <=> 3-Oxopropanoate + L-Glutamate (R00908, EC 2.6.1.19). Catalysed by 4-aminobutyrate aminotransferase / (S)-3-amino-2-methylpropionate transaminase / 5-aminovalerate transaminase: gabT.
- Propanoyl-CoA <=> Propanoyl phosphate. Propanoyl-CoA + Orthophosphate <=> Propanoyl phosphate + CoA (R00921, EC 2.3.1.8). Catalysed by phosphate acetyltransferase: pta.
- Propanoyl-CoA <=> 2-Methylacetoacetyl-CoA. Propanoyl-CoA + Acetyl-CoA <=> CoA + 2-Methylacetoacetyl-CoA (R00927, EC 2.3.1.16). Catalysed by acetyl-CoA acyltransferase: fadA.
- Propanoyl-CoA <=> Enzyme N6-(S-propyldihydrolipoyl)lysine. Propanoyl-CoA + Enzyme N6-(dihydrolipoyl)lysine <=> CoA + Enzyme N6-(S-propyldihydrolipoyl)lysine (R10998, EC 2.3.1.168). Catalysed by 2-oxoisovalerate dehydrogenase E2 component (dihydrolipoyl transacylase): bfmBB.
- Fumarate <=> L-Aspartate. L-Aspartate <=> Fumarate + Ammonia (R00490, EC 4.3.1.1). Catalysed by aspartate ammonia-lyase: ansB1 (BTB_c06230), ansB2 (BTB_c17890).
- L-Glutamate <=> L-Glutamine. L-Glutamine + H2O <=> L-Glutamate + Ammonia (R00256, EC 3.5.1.2, 6.3.5.5). Catalysed by glutaminase: glsA1 (BTB_c04960), glsA2 (BTB_c25410); carbamoyl-phosphate synthase large subunit: carB; carbamoyl-phosphate synthase small subunit: carA; phosphoribosylformylglycinamidine synthase subunit PurQ / glutaminase: purQ.
- 2-Oxoglutaramate <=> 2-Oxoglutarate. 2-Oxoglutaramate + H2O <=> 2-Oxoglutarate + Ammonia (R00269, EC 3.5.1.3). Catalysed by omega-amidase: mtnU (BTB_c41690).
- L-Glutamate <=> D-Glutamate (R00260, EC 5.1.1.3). Catalysed by glutamate racemase: murI1 (BTB_c09340), murI2 (BTB_c46440).
- 2-Oxoglutarate <=> L-Glutamate. 2 L-Glutamate + NADP+ <=> L-Glutamine + 2-Oxoglutarate + NADPH + H+ (R00114, EC 1.4.1.13). Catalysed by glutamate synthase (NADPH) large chain: gltA.
- L-Glutamate <=> (S)-1-Pyrroline-5-carboxylate. (S)-1-Pyrroline-5-carboxylate + NAD+ + 2 H2O <=> L-Glutamate + NADH + H+ (R00707, EC 1.2.1.88). Catalysed by 1-pyrroline-5-carboxylate dehydrogenase: rocA.
- 2-Oxoglutarate <=> L-Glutamate. L-Glutamate + NAD+ + H2O <=> 2-Oxoglutarate + Ammonia + NADH + H+ (R00243, EC 1.4.1.2). Catalysed by glutamate dehydrogenase: gudB (BTB_c15310).
- Glyoxylate <=> Glycolate. Glycolate + NADP+ <=> Glyoxylate + NADPH + H+ (R00465, EC 1.1.1.79). Catalysed by glyoxylate/hydroxypyruvate/2-ketogluconate reductase: yvcT.
- (4R)-4-Hydroxy-2-oxoglutarate <=> L-erythro-4-Hydroxyglutamate. L-erythro-4-Hydroxyglutamate + 2-Oxoglutarate <=> (4R)-4-Hydroxy-2-oxoglutarate + L-Glutamate (R05052, EC 2.6.1.1). Catalysed by aspartate aminotransferase: aspC.
